Citrate cycle (TCA cycle) in Staphylococcus aureus subsp. aureus DSM 20231
Subsystem of 1241616.6 (emmamglass/PATHGENN), a genome-scale metabolic model of Staphylococcus aureus subsp. aureus DSM 20231. It holds 12 reactions and 15 genes.
The model file names no subsystems; reactions are grouped by the subsystem or pathway that their identifiers have in BiGG, VMH, KEGG or MetaCyc, so a group may be only a fragment of its pathway.
Identifiers like rox:BV494_22190 are KEGG genes, often of other species, which seem to stand in for this genome's matching genes.

1. Complex_II, EC 1.3.5.1
   Succinate + Q <-> Fumarate + QH2  (cytosol)
   Genes: rox:BV494_22190 or sau:SA0994 or sau:SA0995 or gap:GAPWK_1458 or sau:SA0996

2. Fumarate Hydratase, EC 4.2.1.2
   L-Malate <-> H2O + Fumarate  (cytosol)
   Genes: ccv:CCV52592_0433 or sac:SACOL1908

3. Succinate Thiokinase, EC 6.2.1.5
   ATP + CoA + Succinate <-> ADP + Phosphate + Succinyl-CoA  (cytosol)
   Genes: sau:SA1088 or sau:SA1089

4. 2-oxoacid dehydrogenase family protein, EC 2.3.1.61
   Succinyl-CoA + Dihydrolipoamide-E <-> S-Succinyldihydrolipoamide-E + CoA  (cytosol)
   Genes: sam:MW1302

5. 2-oxoglutarate dehydrogenase E1 component, putative / oxoglutarate decarboxylase, putative / alpha-ketoglutaric dehydrogenase, putative, EC 1.2.4.2
   3-Carboxy-1-hydroxypropyl-ThPP + Enzyme N6-(lipoyl)lysine <-> S-Succinyldihydrolipoamide-E + TPP  (cytosol)
   Genes: sas:SAS1356

6. 2-Oxoglutarate Dehydrogenase E1 Component, Putative / Oxoglutarate Decarboxylase, Putative / Alpha-Ketoglutaric Dehydrogenase, Putative, EC 1.2.4.2
   2-Oxoglutarate + TPP + H+ -> 3-Carboxy-1-hydroxypropyl-ThPP + CO2  (cytosol)
   Genes: sas:SAS1356

7. Pyruvic Carboxylase, EC 6.4.1.1
   ATP + Pyruvate + H2CO3 -> ADP + Phosphate + Oxaloacetate + H+  (cytosol)
   Genes: sac:SACOL1123

8. Citrate Synthase, EC 2.3.3.1, 2.3.3.16, 2.3.3.3
   H2O + Acetyl-CoA + Oxaloacetate -> CoA + H+ + Citrate  (cytosol)
   Genes: sau:SA1518

9. Aconitate Hydratase, EC 4.2.1.3, 4.2.1.4
   Citrate <-> H2O + cis-Aconitate  (cytosol)
   Genes: sau:SA1184

10. Aconitate Hydratase, Cytoplasmic, Putative / Citrate Hydro-Lyase/Aconitase, Putative, EC 4.2.1.3
   cis-Aconitate + H2O <-> Isocitrate  (cytosol)
   Genes: sau:SA1184

11. Isocitrate:Nadp+ Oxidoreductase, EC 1.1.1.42
   NADP + Isocitrate <-> NADPH + H+ + Oxalosuccinate  (cytosol)
   Genes: sau:SA1517

12. IDH (ambiguous), EC 1.1.1.42, 4.1.1.-
   Oxalosuccinate + H+ -> CO2 + 2-Oxoglutarate  (cytosol)
   Genes: sau:SA1517